Organism: Homo sapiens
Category: Metabolic

Description:
A triglyceride (TG, triacylglycerol, TAG, or triacylglyceride) is an ester derived from glycerol and three fatty acids. Triglycerides are the main constituents of body fat in humans and other animals, as well as vegetable fat. They are also present in the blood to enable the bidirectional transference of adipose fat and blood glucose from the liver, and are a major component of human skin oils. (Wikipedia) De novo biosynthesis of triglycerides is also known as the phosphatidic acid pathway, and it is mainly associated with the liver and adipose tissue. All membrane-localized enzymes are coloured dark green in the image. First, dihydroxyacetone phosphate (or glycerone phosphate) from glycolysis is used by the cytosolic enzyme glycerol-3-phosphate dehydrogenase [NAD(+)] to synthesize sn-glycerol 3-phosphate. Second, the mitochondrial outer membrane enzyme glycerol-3-phosphate acyltransferase esterifies an acyl-group to the sn-1 position of sn-glycerol 3-phosphate to form 1-acyl-sn-glycerol 3-phosphate (lysophosphatidic acid or LPA). The next three steps are localized to the endoplasmic reticulum membrane. The enzyme 1-acyl-sn-glycerol-3-phosphate acyltransferase converts LPA into phosphatidic acid (1,2-diacyl-sn-glycerol 3-phosphate) by esterifying an acyl-group to the sn-2 position of the glycerol backbone. Next, magnesium-dependent phosphatidate phosphatase catalyzes the conversion of phosphatidic acid into diacylglycerol. Last, the enzyme diacylglycerol O-acyltransferase synthesizes triacylglycerol from diacylglycerol and a fatty acyl-CoA.

Reactions and transport:
1. NADH + Dihydroxyacetone phosphate + Hydrogen Ion => NAD + Glycerol 3-phosphate; catalysed by Glycerol-3-phosphate dehydrogenase [NAD(+)], cytoplasmic (GPD1)
2. Docosanoyl-CoA + Glycerol 3-phosphate => Coenzyme A + LPA(22:0/0:0); catalysed by Glycerol-3-phosphate acyltransferase 1, mitochondrial (GPAM)
3. Anteisotridecanoyl-CoA + LPA(22:0/0:0) => Coenzyme A + PA(22:0/a-13:0); catalysed by 1-acyl-sn-glycerol-3-phosphate acyltransferase alpha (AGPAT1)
4. PA(22:0/a-13:0) + Water => Phosphate + DG(22:0/a-13:0/0:0); catalysed by Phosphatidate phosphatase LPIN1 (LPIN1)
5. Tetradecanoyl-CoA + DG(22:0/a-13:0/0:0) => Coenzyme A + TG(22:0/a-13:0/14:0); catalysed by Diacylglycerol O-acyltransferase 1 (DGAT1)

Linked pathways:
Glycolysis via Dihydroxyacetone phosphate

Proteins:
Glycerol-3-phosphate acyltransferase 1, mitochondrial (GPAM, Q9HCL2); Glycerol-3-phosphate dehydrogenase [NAD(+)], cytoplasmic (GPD1, P21695); 1-acyl-sn-glycerol-3-phosphate acyltransferase alpha (AGPAT1, Q99943); Diacylglycerol O-acyltransferase 1 (DGAT1, O75907); Phosphatidate phosphatase LPIN1 (LPIN1, Q14693)

Metabolites:
Anteisotridecanoyl-CoA; Coenzyme A; DG(22:0/a-13:0/0:0); Dihydroxyacetone phosphate; Docosanoyl-CoA; Glycerol 3-phosphate; Hydrogen Ion; LPA(22:0/0:0); NAD; NADH; PA(22:0/a-13:0); Phosphate; TG(22:0/a-13:0/14:0); Tetradecanoyl-CoA; Water

References:
PMID 18238778, PMID 21873652, PMID 16214399, PMID 8944226, PMID 24549054, PMID 7772607, PMID 14702039, PMID 17974005

Pathway: De Novo Triacylglycerol Biosynthesis TG(22:0/a-13:0/14:0) (SMP0036337, PW037239)